Pathway: Pyrimidine metabolism - Corynebacterium diphtheriae C7 (beta)
KEGG pathway cds00240
Organism: Corynebacterium diphtheriae C7 (beta) (Prokaryotes > Bacteria > Actinomycetota > Corynebacterium)
Genes are placed on KEGG's reference pathway by orthology. The organism may not use every step.
Class: Metabolism > Nucleotide metabolism

Pyrimidine deoxyribonucleotide biosynthesis, UDP => dTTP (module M00938, complete in this genome)
Step 1: UDP => dUDP. dUDP + Thioredoxin disulfide + H2O <=> Thioredoxin + UDP (R02018, EC 1.17.4.1). Catalysed by ribonucleoside-diphosphate reductase alpha chain: nrdE (CDC7B_1827); ribonucleoside-diphosphate reductase beta chain: nrdF1 (CDC7B_1825), nrdF2 (CDC7B_1893).
Step 2: dUDP <=> dUTP. ATP + dUDP <=> ADP + dUTP (R02331, EC 2.7.4.6). Catalysed by nucleoside-diphosphate kinase: ndk (CDC7B_1765).
Step 3: dUTP => dUMP. dUTP + H2O <=> dUMP + Diphosphate (R02100, EC 3.6.1.23). Catalysed by dUTP diphosphatase: dut1 (CDC7B_1129), dut2 (CDC7B_1404).
Step 4: dUMP => dTMP. dUMP + 5,10-Methylenetetrahydrofolate <=> Dihydrofolate + dTMP (R02101, EC 2.1.1.45). Catalysed by thymidylate synthase: thyA (CDC7B_0746). Alternatively: 5,10-Methylenetetrahydrofolate + dUMP + NADPH + H+ <=> Tetrahydrofolate + dTMP + NADP+ (R06613, EC 2.1.1.148). Catalysed by thymidylate synthase (FAD): thyX1 (CDC7B_1108), thyX2 (CDC7B_1468).
Step 5: dTMP => dTDP. ATP + dTMP <=> ADP + dTDP (R02094, EC 2.7.4.9). Catalysed by dTMP kinase: tmk (CDC7B_0647).
Step 6: dTDP <=> dTTP. ATP + dTDP <=> ADP + dTTP (R02093, EC 2.7.4.6). Catalysed by nucleoside-diphosphate kinase: ndk.

Deoxyribonucleotide biosynthesis, ADP/GDP/CDP/UDP => dATP/dGTP/dCTP/dUTP (module M00053, complete in this genome)
Step 1: ADP => dADP. dADP + Thioredoxin disulfide + H2O <=> Thioredoxin + ADP (R02017, EC 1.17.4.1). Catalysed by ribonucleoside-diphosphate reductase alpha chain: nrdE; ribonucleoside-diphosphate reductase beta chain: nrdF1, nrdF2.
Step 2: dADP => dATP. ATP + dADP <=> ADP + dATP (R01137, EC 2.7.4.6). Catalysed by nucleoside-diphosphate kinase: ndk.
Step 3: New starting compound: GDP => dGDP. dGDP + Thioredoxin disulfide + H2O <=> GDP + Thioredoxin (R02019, EC 1.17.4.1). Catalysed by ribonucleoside-diphosphate reductase alpha chain: nrdE; ribonucleoside-diphosphate reductase beta chain: nrdF1, nrdF2.
Step 4: dGDP => dGTP. ATP + dGDP <=> ADP + dGTP (R01857, EC 2.7.4.6). Catalysed by nucleoside-diphosphate kinase: ndk.
Step 5: New starting compound: CDP => dCDP. dCDP + Thioredoxin disulfide + H2O <=> Thioredoxin + CDP (R02024, EC 1.17.4.1). Catalysed by ribonucleoside-diphosphate reductase alpha chain: nrdE; ribonucleoside-diphosphate reductase beta chain: nrdF1, nrdF2.
Step 6: dCDP <=> dCTP. ATP + dCDP <=> ADP + dCTP (R02326, EC 2.7.4.6). Catalysed by nucleoside-diphosphate kinase: ndk.
Step 7: New starting compound: UDP => dUDP. Reaction R02018 (nrdE, nrdF1, nrdF2), as in step 1 of module M00938.
Step 8: dUDP <=> dUTP. Reaction R02331 (ndk), as in step 2 of module M00938.

De novo pyrimidine biosynthesis, glutamine (+ PRPP) => UMP (module M00051, partly present)
Step 1: L-Glutamine => Carbamoyl phosphate. 2 ATP + L-Glutamine + HCO3- + H2O <=> 2 ADP + Orthophosphate + L-Glutamate + Carbamoyl phosphate (R00575, EC 6.3.5.5). Catalysed by carbamoyl-phosphate synthase large subunit: carB (CDC7B_1325); carbamoyl-phosphate synthase small subunit: carA (CDC7B_1326).
Step 2: Carbamoyl phosphate => N-Carbamoyl-L-aspartate. Carbamoyl phosphate + L-Aspartate <=> Orthophosphate + N-Carbamoyl-L-aspartate (R01397, EC 2.1.3.2). Catalysed by aspartate carbamoyltransferase catalytic subunit: pyrB (CDC7B_1328).
Step 3: N-Carbamoyl-L-aspartate <=> (S)-Dihydroorotate. (S)-Dihydroorotate + H2O <=> N-Carbamoyl-L-aspartate (R01993, EC 3.5.2.3). Catalysed by dihydroorotase: pyrC (CDC7B_1327).
Step 4: (S)-Dihydroorotate <=> Orotate. (S)-Dihydroorotate + Quinone <=> Orotate + Hydroquinone (R01868, EC 1.3.5.2). Catalysed by dihydroorotate dehydrogenase: pyrD (CDC7B_1258).
Step 5: Orotate + 5-Phospho-alpha-D-ribose 1-diphosphate <=> Orotidine 5'-phosphate. Orotidine 5'-phosphate + Diphosphate <=> Orotate + 5-Phospho-alpha-D-ribose 1-diphosphate (R01870, EC 2.4.2.10). Catalysed by orotate phosphoribosyltransferase: pyrE (CDC7B_2071).
Step 6: Orotidine 5'-phosphate => UMP. Orotidine 5'-phosphate <=> UMP + CO2 (R00965, EC 4.1.1.23). Catalysed by orotidine-5'-phosphate decarboxylase: pyrF (CDC7B_1324).

Pyrimidine ribonucleotide biosynthesis, UMP => UDP/UTP,CDP/CTP (module M00052, partly present)
Step 1: UMP <=> UDP. ATP + UMP <=> ADP + UDP (R00158, EC 2.7.4.22). Catalysed by uridylate kinase: pyrH (CDC7B_1508).
Step 2: UDP <=> UTP. ATP + UDP <=> ADP + UTP (R00156, EC 2.7.4.6). Catalysed by nucleoside-diphosphate kinase: ndk.
Step 3: UTP => CTP. Reaction R00571 or R00573. No gene is listed for this step.
Step 4: CTP <=> CDP. ATP + CDP <=> ADP + CTP (R00570, EC 2.7.4.6). Catalysed by nucleoside-diphosphate kinase: ndk.

Further reactions
- Uracil => UMP. UMP + Diphosphate <=> Uracil + 5-Phospho-alpha-D-ribose 1-diphosphate (R00966, EC 2.4.2.9). Catalysed by uracil phosphoribosyltransferase: upp (CDC7B_0595); pyrimidine operon attenuation protein / uracil phosphoribosyltransferase: pyrR (CDC7B_1329).
- UMP => Uridine. UMP + H2O <=> Uridine + Orthophosphate (R00963, EC 3.1.3.5). Catalysed by 5'-nucleotidase: CDC7B_1677.
- Uridine => Uracil. Uridine + H2O <=> Uracil + D-Ribose (R01080, EC 3.2.2.3). Catalysed by inosine/uridine nucleosidase: iunH (CDC7B_1740).
- dUMP => dUDP. ATP + dUMP <=> ADP + dUDP (R02098, EC 2.7.4.9). Catalysed by dTMP kinase: tmk.
- dUMP => Deoxyuridine. dUMP + H2O <=> Deoxyuridine + Orthophosphate (R02102, EC 3.1.3.5). Catalysed by 5'-nucleotidase: CDC7B_1677.
- Deoxyuridine <=> Uracil. Deoxyuridine + Orthophosphate <=> Uracil + 2-Deoxy-D-ribose 1-phosphate (R02484, EC 2.4.2.4). Catalysed by thymidine phosphorylase: deoA (CDC7B_1936).
- dTMP => Thymidine. dTMP + H2O <=> Thymidine + Orthophosphate (R01569, EC 3.1.3.5). Catalysed by 5'-nucleotidase: CDC7B_1677.
- Thymidine <=> Thymine + 2-Deoxy-D-ribose 1-phosphate. Thymidine + Orthophosphate <=> Thymine + 2-Deoxy-D-ribose 1-phosphate (R01570, EC 2.4.2.4). Catalysed by thymidine phosphorylase: deoA.
- dTTP => dTMP. dTTP + H2O <=> dTMP + Diphosphate (R11323, EC 3.6.1.-). Catalysed by nucleoside triphosphate pyrophosphatase: maf (CDC7B_0607).
- UTP => UMP. UTP + H2O <=> UMP + Diphosphate (R00662, EC 3.6.1.-). Catalysed by nucleoside triphosphate pyrophosphatase: maf.
- UTP => dUTP. UTP + Formate <=> dUTP + CO2 + H2O (R11635, EC 1.1.98.6). Catalysed by ribonucleoside-triphosphate reductase (formate): CDC7B_0407.
- CTP => CMP. CTP + H2O <=> CMP + Diphosphate (R00515, EC 3.6.1.-). Catalysed by nucleoside triphosphate pyrophosphatase: maf.
- CMP => Cytidine. CMP + H2O <=> Cytidine + Orthophosphate (R00511, EC 3.1.3.5). Catalysed by 5'-nucleotidase: CDC7B_1677.
- CMP <=> CDP. ATP + CMP <=> ADP + CDP (R00512, EC 2.7.4.25). Catalysed by CMP/dCMP kinase: cmk (CDC7B_1193).
- dCMP => Deoxycytidine. dCMP + H2O <=> Deoxycytidine + Orthophosphate (R01664, EC 3.1.3.5). Catalysed by 5'-nucleotidase: CDC7B_1677.
- dCMP <=> dCDP. ATP + dCMP <=> ADP + dCDP (R01665, EC 2.7.4.25). Catalysed by CMP/dCMP kinase: cmk.
- 2'-Deoxy-5-hydroxymethylcytidine-5'-diphosphate => 2'-Deoxy-5-hydroxymethylcytidine-5'-triphosphate. 2'-Deoxy-5-hydroxymethylcytidine-5'-diphosphate + ATP <=> 2'-Deoxy-5-hydroxymethylcytidine-5'-triphosphate + ADP (R00139, EC 2.7.4.6). Catalysed by nucleoside-diphosphate kinase: ndk.
- Deoxycytidine => Deoxyuridine. Deoxycytidine + H2O <=> Deoxyuridine + Ammonia (R02485, EC 3.5.4.5). Catalysed by cytidine deaminase: cdd (CDC7B_1937).
- dCTP => dUTP. dCTP + H2O <=> dUTP + Ammonia (R02325, EC 3.5.4.13). Catalysed by dCTP deaminase: dcd (CDC7B_2129).
- Cytidine => Uridine. Cytidine + H2O <=> Uridine + Ammonia (R01878, EC 3.5.4.5). Catalysed by cytidine deaminase: cdd.
- CTP => dCTP. CTP + Formate <=> dCTP + CO2 + H2O (R11636, EC 1.1.98.6). Catalysed by ribonucleoside-triphosphate reductase (formate): CDC7B_0407.

Modules complete in this genome
- Deoxyribonucleotide biosynthesis, ADP/GDP/CDP/UDP => dATP/dGTP/dCTP/dUTP (M00053)
- Pyrimidine deoxyribonucleotide biosynthesis, UDP => dTTP (M00938)
